Thiamine metabolism in Helicobacter felis (strain ATCC 49179 / NCTC 12436 / CS1)
Subsystem of Path2Models BMID000000141583, a genome-scale metabolic model of Helicobacter felis (strain ATCC 49179 / NCTC 12436 / CS1). It holds 9 reactions and 12 genes.
The model assigns no subsystems; reactions are grouped by the KEGG pathway of their KEGG reaction, so a group may be only a fragment of its pathway. Arrows are two-way because the pipeline did not curate directions.

- L-cysteine zwitterion + [Enzyme]-cysteine <-> L-alanine zwitterion + [Enzyme]-S-sulfanylcysteine in the intracellular. L-cysteine:[ThiI] sulfurtransferase (EC 2.8.1.7), encoded by HFELIS_RS06880. KEGG R07460.
- 4-amino-5-hydroxymethyl-2-methylpyrimidine <-> 5-amino-1-(5-phosphonato-D-ribosyl)imidazol-3-ium in the intracellular. R03472, encoded by thiC. KEGG R03472.
- H(+) + 2-Methyl-4-amino-5-hydroxymethylpyrimidine diphosphate + 4-methyl-5-(2-phosphonatooxyethyl)thiazole(2-) <-> diphosphate(3-) + thiamine(1+) monophosphate(2-) in the intracellular. 2-methyl-4-amino-5-hydroxymethylpyrimidine-diphosphate:4-methyl-5-(2-phosphoethyl)-thiazole 2-methyl-4-aminopyridine-5-methenyltransferase (EC 2.5.1.3), encoded by HFELIS_RS02035 or HFELIS_RS05555 or thiE or MetaCyc_GHMC_407_MONOMER or MetaCyc_GHMC_1115_MONOMER or MetaCyc_GHMC_1547_MONOMER. KEGG R03223.
- ATP + thiamine(1+) monophosphate(2-) <-> ADP + Thiamine diphosphate in the intracellular. ATP:thiamin-phosphate phosphotransferase (EC 2.7.4.16), encoded by HFELIS_RS06730 or MetaCyc_GHMC_1353_MONOMER. KEGG R00617.
- H2O + Thiamine diphosphate <-> H(+) + thiamine(1+) monophosphate(2-) + phosphate in the intracellular. Thiamin diphosphate phosphohydrolase (EC 3.6.1.15), encoded by HFELIS_RS06730. KEGG R00615.
- H(+) + pyruvate + D-glyceraldehyde 3-phosphate <-> CO(2) + 1-deoxy-D-xylulose 5-phosphate(2-) in the intracellular. 1-Deoxy-D-xylulose-5-phosphate pyruvate-lyase (carboxylating) (EC 2.2.1.7), encoded by dxs or MetaCyc_GHMC_290_MONOMER. KEGG R05636.
- 2-Methyl-4-amino-5-hydroxymethylpyrimidine diphosphate + ADP <-> ATP + 4-amino-2-methyl-5-phosphonatomethylpyrimidine(2-) in the intracellular. ATP:4-amino-2-methyl-5-phosphomethylpyrimidine phosphotransferase (EC 2.7.4.7), no gene assigned. KEGG R04509.
- H(+) + ADP + 4-methyl-5-(2-phosphonatooxyethyl)thiazole(2-) <-> ATP + 5-(2-hydroxyethyl)-4-methylthiazole in the intracellular. ATP:4-methyl-5-(2-hydroxyethyl)-thiazole 2-phosphotransferase (EC 2.7.1.50), encoded by MetaCyc_GHMC_1547_MONOMER. KEGG R04448.
- 2-(2-carboxy-4-methylthiazol-5-yl)ethyl phosphate <-> (R,Z)- 2-(2-carboxy-4-methylthiazol-5(2H)-ylidene)ethyl phosphate in the intracellular. 2-(2-carboxy-4-methylthiazol-5-yl)ethyl phosphate isomerase (EC 5.3.99.10), encoded by MetaCyc_GHMC_1547_MONOMER. KEGG R09977.

Genes: HFELIS_RS06730, MetaCyc_GHMC_1353_MONOMER, HFELIS_RS06880, thiC, HFELIS_RS02035, HFELIS_RS05555, thiE, MetaCyc_GHMC_407_MONOMER, MetaCyc_GHMC_1115_MONOMER, MetaCyc_GHMC_1547_MONOMER, dxs, MetaCyc_GHMC_290_MONOMER